One subsystem of AGORA2 Cutibacterium acnes HL002PA1, a genome-scale metabolic model of Cutibacterium acnes HL002PA1, version 2.01: 4 reactions and 7 genes.

reaction | equation | compartment | EC | gene rule | PMID
Adenine Phosphoribosyltransferase | Adenine + 5-Phospho-alpha-D-ribose 1-diphosphate => AMP + Diphosphate | cytosol | 2.4.2.7, 2.4.2.8 | HMPREF9613_RS03395 or WP_002517735.1 | -
Guanine Phosphoribosyltransferase | Guanine + 5-Phospho-alpha-D-ribose 1-diphosphate => GMP + Diphosphate | cytosol | 2.4.2.22, 2.4.2.7, 2.4.2.8 | HMPREF9613_RS08175 or HMPREF9613_RS05930 | -
Hypoxanthine Phosphoribosyltransferase (Hypoxanthine) | Hypoxanthine + 5-Phospho-alpha-D-ribose 1-diphosphate => IMP + Diphosphate | cytosol | 2.4.2.8 | HMPREF9613_RS08175 | -
uracil phosphoribosyltransferase | 5-Phospho-alpha-D-ribose 1-diphosphate + uracil => Diphosphate + UMP | cytosol | 2.4.2.9 | (WP_002514629.1 or HMPREF9613_RS04215 or HMPREF9613_RS06350) and HMPREF9613_RS04215 | -

Subsystem: Nucleotide salvage pathway